568813.3 (emmamglass/PATHGENN): Lysine biosynthesis
Organism: Streptococcus suis SC84
10 reactions and 14 genes.
The model file names no subsystems; reactions are grouped by the subsystem or pathway that their identifiers have in BiGG, VMH, KEGG or MetaCyc, so a group may be only a fragment of its pathway.
Identifiers like lacy:A4V08_35160 are KEGG genes, often of other species, which seem to stand in for this genome's matching genes.

1. N-Succinyl-LL-2,6-diaminoheptanedioate amidohydrolase, EC 3.5.1.18
   N-Succinyl-L-2,6-diaminopimelate + H2O <-> LL-2,6-Diaminopimelate + Succinate  (cytosol)
   Genes: lacy:A4V08_35160 or ssu:SSU05_0629 or stc:str1127 or ssu:SSU05_1770

2. N6-Acetyl-LL-2,6-diaminoheptanedioate amidohydrolase, EC 3.5.1.47
   N-acetyl-LL-2,6-diaminopimelate + H2O <-> LL-2,6-Diaminopimelate + Acetate  (cytosol)
   Genes: ssb:SSUBM407_1901

3. DAP-decarboxylase, EC 4.1.1.20
   meso-2,6-Diaminopimelate + H+ -> L-Lysine + CO2  (cytosol)
   Genes: ssb:SSUBM407_1593

4. (S)-2,3,4,5-tetrahydropyridine-2,6-dicarboxylate:NAD(P)+ oxidoreductase, EC 1.3.1.26
   tetrahydrodipicolinate + NAD <-> Dihydrodipicolinate + NADH + H+  (cytosol)
   Genes: ssb:SSUBM407_1064

5. (S)-2,3,4,5-tetrahydropyridine-2,6-dicarboxylate:NAD(P)+ oxidoreductase, EC 1.3.1.26
   NADP + tetrahydrodipicolinate <-> NADPH + H+ + Dihydrodipicolinate  (cytosol)
   Genes: ssb:SSUBM407_1064

6. Succinyl-Coa:2,3,4,5-Tetrahydropyridine-2,6-Dicarboxylate N-Succinyltransferase, EC 2.3.1.117
   H2O + Succinyl-CoA + tetrahydrodipicolinate <-> N-Succinyl-L-2-amino-6-oxopimelate + CoA  (cytosol)
   Genes: ssv:SSU98_2047

7. Acetyl-L,L-diaminopimelate aminotransferase, EC 2.6.1.-
   N-acetyl-LL-2,6-diaminopimelate + 2-Oxoglutarate <-> L-2-Acetamido-6-oxopimelate + L-Glutamate  (cytosol)
   Genes: ssb:SSUBM407_0021

8. 2-Aminoadipic Aminotransferase, EC 2.6.1.39
   L-2-Aminoadipate + 2-Oxoglutarate <-> 2-Oxoadipate + L-Glutamate  (cytosol)
   Genes: csb:CLSA_c11430 or psor:RSJ16_02955

9. Udp-N-Acetylmuramoyl-L-Alanyl-D-Glutamate:(L)-Meso-2,6-Diaminoheptanedioate Gamma-Ligase (Adp-Forming), EC 6.3.2.13
   ATP + meso-2,6-Diaminopimelate + UDP-N-acetylmuramoyl-L-alanyl-D-glutamate -> UDP-N-acetylmuramoyl-L-alanyl-D-gamma-glutamyl-meso-2-6-diaminopimelate + ADP + Phosphate + H+  (cytosol)

10. UDP-N-acetylmuramoyl-L-alanyl-D-glutamyl-meso-2,6-diaminopimeloyl-D-alanyl-D-alanine synthetase, EC 6.3.2.10, 6.3.2.15
   Ala-Ala + UDP-N-acetylmuramoyl-L-alanyl-D-gamma-glutamyl-meso-2-6-diaminopimelate + ATP <-> UDP-N-acetylmuramoyl-L-alanyl-D-glutamyl-6-carboxy-L-lysyl-D-alanyl- D-alanine + ADP + Phosphate + H+  (cytosol)
   Genes: slac:SKTS_14590 or ssb:SSUBM407_0607 or halk:CUU95_12670

Genes: lacy:A4V08_35160, ssu:SSU05_0629, stc:str1127, ssu:SSU05_1770, ssb:SSUBM407_1593, slac:SKTS_14590, ssb:SSUBM407_0607, halk:CUU95_12670, ssb:SSUBM407_1064, ssv:SSU98_2047, ssb:SSUBM407_0021, csb:CLSA_c11430, psor:RSJ16_02955, ssb:SSUBM407_1901